One subsystem of Lactobacillus casei M36 (Tjmoutinho/Lactobacillus), a genome-scale metabolic model of Lacticaseibacillus casei M36: 11 reactions and 20 genes.
The model file names no subsystems; reactions are grouped by the subsystem or pathway that their identifiers have in BiGG, VMH, KEGG or MetaCyc, so a group may be only a fragment of its pathway.

1. (R)-Lactate:ferricytochrome-c 2-oxidoreductase, EC 1.1.2.4
   2 Cytochrome c3+ + D-Lactate <-> Pyruvate + 2 H+ + 2 Cytochrome c2+  (cytosol)
   Genes: 1051657_._3_._peg_._159 or 1051657_._3_._peg_._2406

2. Pyruvate:oxygen 2-oxidoreductase (phosphorylating), EC 1.2.3.3
   O2 + Phosphate + Pyruvate + H+ -> CO2 + H2O2 + Acetylphosphate  (cytosol)
   Genes: 1051657_._3_._peg_._2095 or 1051657_._3_._peg_._2391

3. (R)-Lactate:NAD+ oxidoreductase, EC 1.1.1.28
   NAD + D-Lactate <-> NADH + Pyruvate + H+  (cytosol)
   Genes: (1051657_._3_._peg_._159 or 1051657_._3_._peg_._2406) or (1051657_._3_._peg_._159 or 1051657_._3_._peg_._2406)

4. (S)-Lactate:ferricytochrome-c 2-oxidoreductase, EC 1.1.2.3
   2 Cytochrome c3+ + L-Lactate <-> Pyruvate + 2 H+ + 2 Cytochrome c2+  (cytosol)
   Genes: 1051657_._3_._peg_._1594 or 1051657_._3_._peg_._2747 or 1051657_._3_._peg_._2804 or 1051657_._3_._peg_._826

5. ATP:pyruvate,phosphate phosphotransferase, EC 2.7.9.1
   ATP + Phosphate + Pyruvate <-> PPi + AMP + Phosphoenolpyruvate + 2 H+  (cytosol)
   Genes: 1051657_._3_._peg_._2592

6. Acetyl-CoA:formate C-acetyltransferase, EC 2.3.1.54
   Acetyl-CoA + Formate <-> CoA + Pyruvate  (cytosol)
   Genes: 1051657_._3_._peg_._1704 or 1051657_._3_._peg_._1706

7. oxaloacetate carboxy-lyase (pyruvate-forming), EC 1.1.1.38, 1.1.1.40, 4.1.1.112
   Oxaloacetate + H+ -> CO2 + Pyruvate  (cytosol)
   Genes: 1051657_._3_._peg_._2161 or 1051657_._3_._peg_._2169 or 1051657_._3_._peg_._2168 or 1051657_._3_._peg_._1792

8. (S)-lactaldehyde:NAD+ oxidoreductase, EC 1.2.1.-, 1.2.1.21, 1.2.1.22
   H2O + NAD + L-Lactaldehyde <-> NADH + 2 H+ + L-Lactate  (cytosol)
   Genes: 1051657_._3_._peg_._2672

9. (S)-lactate acetaldehyde-lyase (formate-forming), EC 4.1.2.36
   L-Lactate <-> Formate + Acetaldehyde  (cytosol)
   Genes: 1051657_._3_._peg_._21 or 1051657_._3_._peg_._298

10. (S)-malate:NAD+ oxidoreductase (decarboxylating), EC 1.1.1.38, 1.1.1.39
   NAD + L-Malate -> NADH + CO2 + Pyruvate  (cytosol)
   Genes: 1051657_._3_._peg_._993

11. (S)-Malate:NADP+ oxidoreductase(oxaloacetate-decarboxylating), EC 1.1.1.40
   NADP + L-Malate -> NADPH + CO2 + Pyruvate  (cytosol)
   Genes: 1051657_._3_._peg_._3136

Subsystem: Pyruvate metabolism